Path2Models BMID000000140903: Ubiquinone and other terpenoid-quinone biosynthesis
Organism: Desulfotomaculum ruminis (strain ATCC 23193 / DSM 2154 / NCIB 8452 / DL)
16 reactions and 12 genes.
The model assigns no subsystems; reactions are grouped by the KEGG pathway of their KEGG reaction, so a group may be only a fragment of its pathway. Arrows are two-way because the pipeline did not curate directions.

1. 2-polyprenylphenol,NADPH:oxygen oxidoreductase (6-hydroxylating) (MNXR18370_i)
   H2O + NADP(+) + 2-Polyprenyl-6-hydroxyphenol <-> H(+) + dioxygen + 2-Polyprenylphenol + NADPH  (intracellular)
   Genes: Desru_2753

2. 4-hydroxy-3-polyprenylbenzoate carboxy-lyase (MNXR59754_i), EC 4.1.1.-
   H(+) + 4-Hydroxy-3-polyprenylbenzoate <-> CO(2) + 2-Polyprenylphenol  (intracellular)
   Genes: Desru_1156 or Desru_1559

3. 3-octaprenyl-4-hydroxybenzoate carboxy-lyase (MNXR3978_i), EC 4.1.1.-
   H(+) + 4-hydroxy-3-octaprenylbenzoate <-> CO(2) + 2-octaprenylphenol  (intracellular)
   Genes: Desru_1156 or Desru_1559 or MetaCyc_GCNL_1372_MONOMER

4. R04987 (MNXR15867_i), EC 1.14.13.-
   3-(all-trans-octaprenyl)benzene-1,2-diol + H2O + NADP(+) <-> H(+) + 2-octaprenylphenol + dioxygen + NADPH  (intracellular)
   Genes: Desru_2753

5. all-trans-polyprenyl diphosphate:1,4-dihydroxy-2-naphthoate polyprenyltransferase (MNXR59899_i), EC 2.5.1.74
   1,4-dihydroxy-2-naphthoate + all-trans-Octaprenyl diphosphate <-> diphosphate(3-) + CO(2) + 2-Demethylmenaquinone  (intracellular)
   Genes: Desru_0408

6. S-adenosyl-L-methione:demethylmenaquinone methyltransferase (MNXR59755_i), EC 2.1.1.163
   H(+) + S-adenosyl-L-homocysteine + Menaquinone <-> S-adenosyl-L-methionine + 2-Demethylmenaquinone  (intracellular)
   Genes: Desru_1311 or Desru_1558

7. R06859 (MNXR60302_i), EC 2.1.1.163
   H(+) + Phylloquinone + S-adenosyl-L-homocysteine <-> S-adenosyl-L-methionine + demethylphylloquinone  (intracellular)
   Genes: Desru_1311 or Desru_1558

8. R06858 (MNXR60301_i), EC 2.5.1.-
   1,4-dihydroxy-2-naphthoate + Phytyl diphosphate <-> diphosphate(3-) + CO(2) + demethylphylloquinone  (intracellular)
   Genes: Desru_0408

9. Polyisopentenylpyrolinate:4-hydroxybenzoate nonaprenyltransferase (MNXR59756_i), EC 2.5.1.-, 2.5.1.39
   H(+) + diphosphate(3-) + 4-Hydroxy-3-polyprenylbenzoate <-> 4-hydroxybenzoate + all-trans-Polyprenyl diphosphate  (intracellular)
   Genes: Desru_1560

10. all-trans-octaprenyl-diphosphate:4-hydroxybenzoate 3-octaprenyltransferase (MNXR55621_i), EC 2.5.1.-, 2.5.1.39
   4-hydroxybenzoate + all-trans-Octaprenyl diphosphate <-> diphosphate(3-) + 4-hydroxy-3-octaprenylbenzoate  (intracellular)
   Genes: Desru_1560 or MetaCyc_GCNL_1781_MONOMER

11. solanesyl-diphosphate:4-hydroxybenzoate nonaprenyltransferase (MNXR58354_i), EC 2.5.1.39
   H(+) + diphosphate(3-) + nonaprenyl-4-hydroxybenzoate <-> 4-hydroxybenzoate + Solanesyl diphosphate  (intracellular)
   Genes: MetaCyc_GCNL_1781_MONOMER

12. R05616 (MNXR59898_i), EC 2.5.1.-, 2.5.1.39
   all-trans-Hexaprenyl diphosphate + 4-hydroxybenzoate <-> diphosphate(3-) + 3-hexaprenyl-4-hydroxybenzoate  (intracellular)
   Genes: MetaCyc_GCNL_1781_MONOMER

13. R08774 (MNXR60917_i), EC 2.1.1.201
   S-adenosyl-L-homocysteine + 2-Polyprenyl-3-methyl-6-methoxy-1,4-benzoquinone <-> S-adenosyl-L-methionine + 2-Polyprenyl-6-methoxy-1,4-benzoquinone  (intracellular)
   Genes: Desru_1311 or Desru_1558

14. methyltransferase (MNXR56039_i), EC 2.1.1.163, 2.1.1.201
   H(+) + S-adenosyl-L-homocysteine + 2-Octaprenyl-3-methyl-6-methoxy-1,4-benzoquinone <-> S-adenosyl-L-methionine + 6-methoxy-2-octaprenyl-1,4-benzoquinone  (intracellular)
   Genes: Desru_1311 or Desru_1558

15. S-adenosyl-L-methionine:3-(all-trans-octaprenyl)benzene-1,2-diol 2-O-methyltransferase (MNXR3953_i), EC 2.1.1.222, 2.1.1.64
   H(+) + 2-methoxy-6-(all-trans-octaprenyl)phenol + S-adenosyl-L-homocysteine <-> S-adenosyl-L-methionine + 3-(all-trans-octaprenyl)benzene-1,2-diol  (intracellular)

16. L-tyrosine:2-oxoglutarate aminotransferase (MNXR32524_i), EC 2.6.1.1, 2.6.1.5, 2.6.1.57, 2.6.1.9
   2-oxoglutarate + L-tyrosine zwitterion <-> 3-(4-hydroxyphenyl)pyruvate + L-glutamate  (intracellular)
   Genes: Desru_2322 or Desru_2956 or Desru_1291